Propanoate metabolism in Coxiella burnetii (strain CbuG_Q212)
Subsystem of Path2Models BMID000000141227, a genome-scale metabolic model of Coxiella burnetii (strain CbuG_Q212). It holds 11 reactions and 17 genes.
The model assigns no subsystems; reactions are grouped by the KEGG pathway of their KEGG reaction, so a group may be only a fragment of its pathway. Arrows are two-way because the pipeline did not curate directions.

reaction | equation | compartment | EC | gene rule | PMID
Acetyl-CoA:acetyl-CoA C-acetyltransferase | CoA + acetoacetyl-CoA(4-) <=> 2 acetyl-CoA(4-) | intracellular | 2.3.1.16, 2.3.1.9 | CbuG_1031 or CbuG_1424 | -
Acetyl-CoA:carbon-dioxide ligase (ADP-forming) | H(+) + malonyl-CoA(5-) + ADP + phosphate <=> acetyl-CoA(4-) + ATP + bicarbonate | intracellular | 6.4.1.2 | CbuG_0106 or CbuG_0107 or CbuG_0499 or CbuG_1109 | -
3-Hydroxypropionyl-CoA hydro-lyase | H2O + acryloyl-CoA(4-) <=> 3-hydroxypropanoyl-CoA(4-) | intracellular | 4.2.1.116, 4.2.1.17 | CbuG_1422 | -
R03158 | H(+) + CoA + 3-hydroxypropanoate <=> 3-hydroxypropanoyl-CoA(4-) + H2O | intracellular | 3.1.2.4 | MetaCyc_GC8S_232_MONOMER | -
glycerone-phosphate phosphate-lyase (methylglyoxal-forming) | methylglyoxal + phosphate <=> glycerone phosphate | intracellular | 4.2.3.3 | CbuG_1148 or MetaCyc_GC8S_1146_MONOMER | -
propanoyl-CoA:oxaloacetate C-propanoyltransferase (thioester-hydrolysing, 1-carboxyethyl-forming) | H2O + oxaloacetate + propionyl-CoA(4-) <=> H(+) + (2R,3S)-2-methylcitrate + CoA | intracellular | 2.3.3.5, 4.1.3.31 | CbuG_1229 | -
2-Hydroxybutane-1,2,3-tricarboxylate hydro-lyase | (2R,3S)-2-methylcitrate <=> (Z)-but-2-ene-1,2,3-tricarboxylate + H2O | intracellular | 4.2.1.79 | CbuG_1092 | -
(2S,3R)-3-Hydroxybutane-1,2,3-tricarboxylate hydro-lyase | (2S,3R)-3-hydroxybutane-1,2,3-tricarboxylate <=> (Z)-but-2-ene-1,2,3-tricarboxylate + H2O | intracellular | 4.2.1.99 | MetaCyc_GC8S_101_MONOMER | -
Succinate:CoA ligase (ADP-forming) | ADP + phosphate + succinyl-CoA(5-) <=> CoA + succinate(2-) + ATP | intracellular | 6.2.1.4, 6.2.1.5 | CbuG_0616 or CbuG_0617 | -
(2S,3R)-3-hydroxybutane-1,2,3-tricarboxylate pyruvate-lyase (succinate-forming) | pyruvate + succinate(2-) <=> (2S,3R)-3-hydroxybutane-1,2,3-tricarboxylate | intracellular | 4.1.3.30 | CbuG_1230 or MetaCyc_GC8S_1228_MONOMER | -
Succinate:CoA ligase (GDP-forming) | H(+) + CoA + succinate(2-) + GTP <=> GDP(2-) + phosphate + succinyl-CoA(5-) | intracellular | 6.2.1.4 | CbuG_0616 or CbuG_0617 | -